One subsystem of EMBL GEMs Tannerella forsythia 92A2, a genome-scale metabolic model of Tannerella forsythia 92A2: 6 reactions and 1 gene.
The model file names no subsystems; reactions are grouped by the subsystem or pathway that their identifiers have in BiGG, VMH, KEGG or MetaCyc, so a group may be only a fragment of its pathway.

1. 4 hydroxyphenylacetate 3 monooxygenase FADH2, EC 1.14.14.9
   Flavin adenine dinucleotide reduced + O2 + 4-Hydroxyphenylacetate → Flavin adenine dinucleotide oxidized + H2O + 3-4-Dihydroxyphenylacetate  (cytosol)

2. 3 4 dihydroxyphenylacetate 2 3 dioxygenase, EC 1.13.11.15
   O2 + 3-4-Dihydroxyphenylacetate → H+ + 2-Hydroxy-5-carboxymethylmuconate-Semialdehyde  (cytosol)

3. 5 carboxymethyl 2 hydroxymuconate delta isomerase, EC 5.3.3.10
   5-Carboxymethyl-2-hydroxymuconate → 5-Carboxy-2-oxohept-3-enedioate  (cytosol)

4. 5 carboxy 2 oxohept 3 enedioate decarboxylation
   H+ + 5-Carboxy-2-oxohept-3-enedioate → CO2 + 2-Hydroxyhepta-2-4-dienedioate  (cytosol)
   Genes: BFO_RS13580 [WP_014226363_1]

5. 2hh24dd hydratase
   H2O + 2-Hydroxyhepta-2-4-dienedioate → 4-Hydroxy-2-ketopimelate  (cytosol)

6. 4h2kpi Lyase, EC 4.1.2.52
   4-Hydroxy-2-ketopimelate → Pyruvate + Succinic semialdehyde  (cytosol)

Subsystem: 4 hydroxyphenylacetate catabolism